One subsystem of AGORA2 Staphylococcus aureus subsp aureus 103564, a genome-scale metabolic model of Staphylococcus aureus subsp aureus 103564, version 2.01: 5 reactions and 4 genes.

- Water + Sucrose 6-phosphate => D-Fructose + D-Glucose 6-phosphate in the cytosol. beta-fructofuranosidase (EC 3.2.1.26), no gene assigned. MetaNetX MNXR82862.
- Water + Maltose => 2 D-glucose in the cytosol. Alpha-Glucosidase (EC 3.2.1.20), encoded by S103564_RS04360. KEGG R00028; MetaNetX MNXR101350.
- Water + Maltose 6-phosphate => D-Glucose 6-phosphate + D-glucose in the cytosol. maltose-6-phosphate hydrolase (EC 3.2.1.122), no gene assigned. MetaNetX MNXR93691.
- Acetyl-CoA + Maltose <=> Acetyl-maltose + Coenzyme A in the cytosol. maltose O-acetyltransferase (EC 2.3.1.79), encoded by S103564_RS09225 or S103564_RS07815. MetaNetX MNXR3392.
- Water + alpha,alpha-Trehalose 6-phosphate => D-Glucose 6-phosphate + D-glucose in the cytosol. trehalose-6-phosphate hydrolase (EC 3.2.1.93), encoded by S103564_RS10560. MetaNetX MNXR93690.

Genes: S103564_RS04360, S103564_RS09225, S103564_RS07815, S103564_RS10560

Subsystem: Starch and sucrose metabolism